AGORA2 Staphylococcus aureus M0306: Inositol phosphate metabolism
Organism: Staphylococcus aureus M0306
3 reactions and 1 gene.

1. Myo-Inositol 1-Phosphatase (MI1PP), EC 3.1.3.25
   Water + 1D-myo-inositol 1-phosphate(2-) => myo-inositol + hydrogenphosphate  (cytosol)
   Genes: UGQ_RS09460

2. Myo-Inositol 3-Phosphatase (MI3PP), EC 3.1.3.25
   Water + 1D-myo-inositol 3-phosphate(2-) => myo-inositol + hydrogenphosphate  (cytosol)
   Genes: UGQ_RS09460

3. Myo-Inositol 4-Phosphatase (MI4PP), EC 3.1.3.25
   Water + 1D-myo-inositol 4-phosphate(2-) => myo-inositol + hydrogenphosphate  (cytosol)
   Genes: UGQ_RS09460